Galactose metabolism in an organism or community that the file does not name
Subsystem of SRR9220164.asm1 (Gibbons-Lab/2021_microbiome_course_data), a genome-scale metabolic model of an organism or community that the file does not name. It holds 4 reactions and 3 genes.
The model file names no subsystems; reactions are grouped by the subsystem or pathway that their identifiers have in BiGG, VMH, KEGG or MetaCyc, so a group may be only a fragment of its pathway.

reaction | equation | compartment | EC | gene rule | PMID
GAL6PI: Galactose-6-phosphate isomerase | D-Galactose 6-phosphate <=> D-Tagatose 6-phosphate | cytosol | - | k141_40_110 | -
CT6PT | CTP + D-Tagatose 6-phosphate => CDP + H+ + D-Tagatose 1,6-biphosphate | cytosol | - | k141_6_18 | -
UT6PT | D-Tagatose 6-phosphate + UTP => H+ + D-Tagatose 1,6-biphosphate + UDP | cytosol | - | k141_6_18 | -
GALT: Galactose 1 phosphate uridylyltransferase | Alpha-D-Galactose 1-phosphate + H+ + UTP <=> Diphosphate + UDPgalactose | cytosol | 2.7.7.10, 2.7.7.64 | k141_94_9 | -

Genes: k141_6_18, k141_40_110, k141_94_9